Flavonoid, isoflavonoid, and polyphenol metabolism in Actinobacillus pleuropneumoniae serovar 4 str M62
Subsystem of AGORA2 Actinobacillus pleuropneumoniae serovar 4 str M62, a genome-scale metabolic model of Actinobacillus pleuropneumoniae serovar 4 str M62, version 2.01. It holds 20 reactions and 15 genes.

1. S-Adenosyl-L-methionine:zymosterol C-methyltransferase (AMZMT)
   S-Adenosyl-L-methionine + zymosterol <-> S-Adenosyl-L-homocysteine + Fecosterol + H+  (cytosol)
   Genes: WP_005603306.1 or APPSER4_RS00660

2. S-Adenosyl-L-methionine: Cycloartenol Methyltransferase (CARTNLMT)
   S-Adenosyl-L-methionine + Cycloartenol <-> 24-Methylenecycloartanol + S-Adenosyl-L-homocysteine + H+  (cytosol)
   Genes: WP_005603306.1 or APPSER4_RS00660

3. S-Adenosyl-L-methionine:cytochrome-c-L-lysine N6-methyltransferase (CCLYSMT)
   Protein N6,N6-dimethyl-L-lysine + S-Adenosyl-L-methionine <-> Protein N6,N6,N6-trimethyl-L-lysine + S-Adenosyl-L-homocysteine  (cytosol)
   Genes: APPSER4_RS01505

4. S-Adenosyl-L-methionine:calmodulin-L-lysine N6-methyltransferase (CLYSMT)
   S-Adenosyl-L-methionine + Calmodulin L-lysine <-> S-Adenosyl-L-homocysteine + Calmodulin N6-methyl-L-lysine + H+  (cytosol)
   Genes: APPSER4_RS01505

5. hydroxycinnamoyl-CoA:anthocyanidin 3,5-diglucoside 5-O-glucoside-6-O-hydroxycinnamoyltransferase (HCCOAHCLT)
   Caffeoyl-CoA + Pelargonidin 3,5-di-beta-D-glucoside <-> CoA + H+ + Pelargonidin 3-glucoside 5-caffeoylglucoside  (cytosol)
   Genes: APPSER4_RS02900

6. hydroxycinnamoyl-CoA:anthocyanidin 3,5-diglucoside 5-O-glucoside-6-O-hydroxycinnamoyltransferase (HCCOAHCMLT)
   Caffeoyl-CoA + Delphinidin 3,5-diglucoside <-> CoA + Delphinidin 3-glucoside 5-caffoyl-glucoside + H+  (cytosol)
   Genes: APPSER4_RS02900

7. hydroxycinnamoyl-CoA:anthocyanidin 3,5-diglucoside 5-O-glucoside-6-O-hydroxycinnamoyltransferase (HCCOAHCT)
   4-coumaroyl-CoA(4-) + Pelargonidin 3,5-di-beta-D-glucoside <-> Pelargonidin 3-O-beta-D-glucoside 5-O-(6-coumaroyl-beta-D-glucoside) + CoA  (cytosol)
   Genes: APPSER4_RS02900

8. hydroxycinnamoyl-CoA:anthocyanidin 3,5-diglucoside 5-O-glucoside-6-O-hydroxycinnamoyltransferase (HCLCOAHCT)
   4-coumaroyl-CoA(4-) + Delphinidin 3,5-diglucoside <-> Delphinidin 3-O-beta-D-glucoside 5-O-(6-coumaroyl-beta-D-glucoside) + CoA  (cytosol)
   Genes: APPSER4_RS02900

9. hydroxycinnamoyl-CoA:anthocyanidin 3,5-diglucoside 5-O-glucoside-6-O-hydroxycinnamoyltransferase (HCMLCOAHCLT)
   Caffeoyl-CoA + Cyanin <-> Cyanidin 3-glucoside 5-caffeoylglucoside + CoA + H+  (cytosol)
   Genes: APPSER4_RS02900

10. hydroxycinnamoyl-CoA:anthocyanidin 3,5-diglucoside 5-O-glucoside-6-O-hydroxycinnamoyltransferase (HCMLCOAHCT)
   4-coumaroyl-CoA(4-) + Cyanin <-> Cyanidin 3-O-beta-D-glucoside 5-O-(6-coumaroyl-beta-D-glucoside) + CoA  (cytosol)
   Genes: APPSER4_RS02900

11. Malonyl-CoA:anthranilate N-malonyltransferase (MCOAMT)
   anthranilate + Malonyl-CoA <-> CoA + N-Malonylanthranilate  (cytosol)
   Genes: APPSER4_RS09320 or WP_005602738.1

12. (R)-mandelate:NAD+ 2-oxidoreductase (MNDLTOR)
   NAD+ + (R)-Mandelate <-> Benzoylformate + H+ + NADH  (cytosol)
   Genes: APPSER4_RS06070 or DRF63_RS06660 [WP_005598190.1] or APPSER4_RS00105 or WP_005603169.1

13. quercetin:oxygen 2,3-oxidoreductase (decyclizing) (QRCTNOR)
   O2 + Quercetin <-> 2-Protocatechoylphloroglucinolcarboxylate + carbon monoxide  (cytosol)
   Genes: WP_005605393.1

14. (R)-(+)-Citronellal:NAD+ Oxidoreductase (RCTRNLOR)
   H2O + NAD+ + (R)-(+)-Citronellal <-> Citronellate + 2 H+ + NADH  (cytosol)
   Genes: WP_005603169.1 or APPSER4_RS00105 or DRF63_RS06660 [WP_005598190.1] or APPSER4_RS06070

15. (S)-(-)-Citronellal:NAD+ Oxidoreductase (SCTRNLOR)
   H2O + NAD+ + (S)-3,7-Dimethyloct-6-enal <-> Citronellate + 2 H+ + NADH  (cytosol)
   Genes: APPSER4_RS06070 or APPSER4_RS00105 or DRF63_RS06660 [WP_005598190.1] or WP_005603169.1

16. UDPglucose:trans-cinnamate beta-D-glucosyltransferase (TCNMTGT)
   trans-Cinnamate + UDPglucose <-> trans-Cinnamoyl beta-D-glucoside + UDP  (cytosol)
   Genes: WP_005602224.1

17. thiomorpholine-3-carboxylate:NADP+ 5,6-oxidoreductase (TMCOR)
   NADP+ + Thiomorpholine 3-carboxylate <-> 3,4-Dehydrothiomorpholine-3-carboxylate + H+ + NADPH  (cytosol)
   Genes: WP_005606098.1

18. thiomorpholine-3-carboxylate:NAD+ 5,6-oxidoreductase (TMRPNCOR)
   NAD+ + Thiomorpholine 3-carboxylate <-> 3,4-Dehydrothiomorpholine-3-carboxylate + H+ + NADH  (cytosol)
   Genes: WP_005606098.1

19. violaxanthin-neoxanthin isomerase (epoxide-opening) (VXNTHNNI)
   Violaxanthin <-> Neoxanthin  (cytosol)
   Genes: DRF63_RS01190 [WP_005596084.1] or APPSER4_RS04120

20. violaxanthin-neoxanthin isomerase (epoxide-opening) (VXTHNNXI)
   9-cis-Neoxanthin <-> 9-cis-Violaxanthin  (cytosol)
   Genes: DRF63_RS01190 [WP_005596084.1] or APPSER4_RS04120

Genes: WP_005603306.1, APPSER4_RS00660, APPSER4_RS01505, APPSER4_RS02900, APPSER4_RS09320, WP_005602738.1, APPSER4_RS06070, DRF63_RS06660, APPSER4_RS00105, WP_005603169.1, WP_005605393.1, WP_005602224.1, WP_005606098.1, DRF63_RS01190, APPSER4_RS04120